One subsystem of AGORA2 Staphylococcus aureus M0347, a genome-scale metabolic model of Staphylococcus aureus M0347, version 2.01: 9 reactions and 6 genes.

1. 6-phospho-beta-galactosidase, EC 3.2.1.85
   H2O + Lactose 6-phosphate ⇌ 6-Phospho-D-galactose + D-glucose  (cytosol)

2. 6-phospho-beta-galactosidase, EC 3.2.1.85
   H2O + Lactose 6-phosphate ⇌ 6-Phospho-D-galactose + beta D-glucose  (cytosol)
   Genes: SYS_RS14790

3. galactose-6-phosphate isomerase, EC 5.3.1.26
   6-Phospho-D-galactose ⇌ D-Tagatose 6-phosphate  (cytosol)

4. Galactitol-1-phosphate dehydrogenase, EC 1.1.1.251
   Galactitol 1-phosphate + NAD+ ⇌ H+ + NADH + D-Tagatose 6-phosphate  (cytosol)
   Genes: SYS_RS05035

5. Galactokinase, EC 2.7.1.6
   ATP + D-Galactose → ADP + D-galactopyranose 1-phosphate + H+  (cytosol)

6. UDPglucose-Hexose-1-Phosphate Uridylyltransferase, EC 2.7.7.12
   D-galactopyranose 1-phosphate + UDPglucose ⇌ D-Glucose 1-phosphate + UDP-D-galactose(2-)  (cytosol)

7. UTP-Glucose-1-Phosphate Uridylyltransferase, EC 2.7.7.9
   D-Glucose 1-phosphate + H+ + UTP ⇌ Diphosphate + UDPglucose  (cytosol)
   Genes: SYS_RS16285

8. UDPglucose 4-Epimerase, EC 5.1.3.2
   UDPglucose ⇌ UDP-D-galactose(2-)  (cytosol)
   Genes: SYS_RS04615 or SYS_RS04440

9. Tagatose-bisphosphate aldolase, EC 4.1.2.40
   D-Tagatose 1,6-biphosphate ⇌ Dihydroxyacetone phosphate + Glyceraldehyde 3-phosphate  (cytosol)
   Genes: SYS_RS14805

Subsystem: Galactose metabolism